Model Exported from COBRA Toolbox (emilpaulitz/PCM): MetaCyc:UDP-alpha-D-glucose biosynthesis
Organism: an organism or community that the file does not name
3 reactions and 2 genes.

1. Phosphoglucomutase (PGM_h), EC 5.4.2.2
   beta-D-glucose 6-phosphate ⇌ Glucose 1-phosphate  (chloroplast)
   Genes: ATBla_1_5G50610

2. alpha-D-glucose 1,6-phosphomutase (R08639), EC 5.4.2.2
   2 H+, proton + Glucose 1-phosphate ⇌ D-Glucose 6-phosphate  (chloroplast)
   Genes: ATBla_1_5G50610

3. UDPG pyrophosphorylase (UGPase_h), EC 2.7.7.9
   Uridine triphosphate + H+, proton + Glucose 1-phosphate ⇌ Diphosphate, Pyrophosphate + UDP-Glucose  (chloroplast)
   Genes: ATBla_1_3G51550